A KEGG organism pathway
Organism: Acidovorax sp. RAC01 (Prokaryotes > Bacteria > Betaproteobacteria > Acidovorax)
Genes are placed on KEGG's reference pathway by orthology. The organism may not use every step.

[Reactions]
  Palmitoyl-CoA => Hexadecanoic acid. Palmitoyl-CoA + H2O <=> CoA + Hexadecanoic acid (R01274, EC 3.1.2.2, 3.1.2.-). Catalysed by acyl-CoA thioesterase I: BSY15_3692, BSY15_2733; acyl-CoA thioesterase: BSY15_2102.
  Stearoyl-CoA => Oleoyl-CoA. Stearoyl-CoA + 2 Ferrocytochrome b5 + Oxygen + 2 H+ <=> Oleoyl-CoA + 2 Ferricytochrome b5 + 2 H2O (R02222, EC 1.14.19.1). Catalysed by stearoyl-CoA desaturase (Delta-9 desaturase): BSY15_2506.
  Palmitoyl-CoA => Palmitoleoyl-CoA. Palmitoyl-CoA + 2 Ferrocytochrome b5 + Oxygen + 2 H+ <=> Palmitoleoyl-CoA + 2 Ferricytochrome b5 + 2 H2O (R12173, EC 1.14.19.1). Catalysed by stearoyl-CoA desaturase (Delta-9 desaturase): BSY15_2506.

Name of this pathway: Biosynthesis of unsaturated fatty acids - Acidovorax sp. RAC01
KEGG pathway acra01040
Class: Metabolism > Lipid metabolism
